# RNA polymerase - Chlamydia trachomatis RC-L2(s)/46
KEGG pathway ctry03020
Organism: Chlamydia trachomatis RC-L2(s)/46 (Prokaryotes > Bacteria > Chlamydiota > Chlamydia)
Derived from the reference map by orthology, which does not show that the pathway is active here.
Class: Genetic Information Processing > Transcription

## Genes
* rpoB (CTRC46_01615): DNA-directed RNA polymerase subunit beta [K03043; EC 2.7.7.6]
* CTRC46_01610: DNA-directed RNA polymerase subunit beta' [K03046; EC 2.7.7.6]
* CTRC46_02685: DNA-directed RNA polymerase subunit alpha [K03040; EC 2.7.7.6]
